SRR9219851.asm1 (Gibbons-Lab/2021_microbiome_course_data): Glyoxylate and dicarboxylate metabolism
Organism: an organism or community that the file does not name
5 reactions and 11 genes.
The model file names no subsystems; reactions are grouped by the subsystem or pathway that their identifiers have in BiGG, VMH, KEGG or MetaCyc, so a group may be only a fragment of its pathway.

- 4 Hydroxy 2 oxoglutarate <=> Glyoxylate + Pyruvate in the cytosol. 2-dehydro-3-deoxy-phosphogluconate aldolase (EC 4.1.3.16, 4.1.3.42), encoded by k141_201_16 or k141_82_26.
- Glyoxylate + H2O + NAD+ => 2 H+ + NADH + Oxalate in the cytosol. Glyoxylate oxidase, encoded by k141_312_5.
- Glycolate + O2 => Glyoxylate + Hydrogen peroxide in the cytosol. Glycolate oxidase (EC 1.1.3.15), encoded by k141_28_4 or (k141_28_2 and k141_28_3) or (k141_28_2 and k141_28_3 and k141_28_4).
- (R)-3-Hydroxybutyryl-CoA <=> Crotonoyl-CoA + H2O in the cytosol. (3R)-3-Hydroxybutanoyl-CoA hydro-lyase (EC 4.2.1.55), encoded by k141_290_28 or k141_336_33 or k141_336_34.
- 2-Hydroxy-3-oxopropanoate + H+ + NADPH => (R)-Glycerate + NADP+ in the cytosol. Tartronate semialdehyde reductase (NADP), encoded by k141_193_27 or k141_345_5.

Genes: k141_201_16, k141_82_26, k141_312_5, k141_28_4, k141_28_2, k141_28_3, k141_290_28, k141_336_33, k141_336_34, k141_193_27, k141_345_5